A KEGG organism pathway
Organism: Psilocybe cubensis (magic mushroom) (Eukaryotes > Fungi > Basidiomycetes > Agaricomycetes)
Derived from the reference map by orthology, which does not show that the pathway is active here.
Only part of this genome's gene assignments is listed here. (part 3 of 3)

Further reactions
* 3-Methoxy-4-hydroxy-5-polyprenylbenzoate <=> 2-Polyprenyl-6-methoxyphenol. 3-Methoxy-4-hydroxy-5-polyprenylbenzoate <=> 2-Polyprenyl-6-methoxyphenol + CO2 (R08772, EC 4.1.1.130). Catalysed by 4-hydroxy-3-methoxy-5-polyprenylbenzoate decarboxylase: JR316_0005711.
* 2-Polyprenyl-6-methoxy-1,4-benzoquinone <=> 2-Polyprenyl-3-methyl-6-methoxy-1,4-benzoquinone. 2-Polyprenyl-6-methoxy-1,4-benzoquinone + S-Adenosyl-L-methionine <=> 2-Polyprenyl-3-methyl-6-methoxy-1,4-benzoquinone + S-Adenosyl-L-homocysteine (R08774). Catalysed by 2-methoxy-6-polyprenyl-1,4-benzoquinol methylase: JR316_0007084.
* 2-Polyprenyl-3-methyl-5-hydroxy-6-methoxy-1,4-benzoquinone <=> Ubiquinone. 2-Polyprenyl-3-methyl-5-hydroxy-6-methoxy-1,4-benzoquinone + S-Adenosyl-L-methionine <=> Ubiquinone + S-Adenosyl-L-homocysteine (R08781, EC 2.1.1.64). Catalysed by polyprenyldihydroxybenzoate methyltransferase / 3-demethylubiquinol 3-O-methyltransferase: JR316_0007942.
* 2-Polyprenyl-3-methyl-6-methoxy-1,4-benzoquinone <=> 2-Polyprenyl-3-methyl-5-hydroxy-6-methoxy-1,4-benzoquinone. 2-Polyprenyl-3-methyl-6-methoxy-1,4-benzoquinone + NADH + Oxygen <=> 2-Polyprenyl-3-methyl-5-hydroxy-6-methoxy-1,4-benzoquinone + NAD+ + H2O (R13408, EC 1.14.13.253). Catalysed by 3-demethoxyubiquinone 3-hydroxylase (NADH): JR316_0003261.
* D-Fructose 6-phosphate <=> D-Fructose 1,6-bisphosphate. ATP + D-Fructose 6-phosphate <=> ADP + D-Fructose 1,6-bisphosphate (R00756, EC 2.7.1.11). Catalysed by 6-phosphofructokinase 1: JR316_0005938.
* D-Fructose 1,6-bisphosphate <=> Glycerone phosphate + D-Glyceraldehyde 3-phosphate (R01068, EC 4.1.2.13). Catalysed by fructose-bisphosphate aldolase, class II: JR316_0005274, JR316_0012365.
* D-Glyceraldehyde 3-phosphate <=> Glycerone phosphate (R01015, EC 5.3.1.1). Catalysed by triosephosphate isomerase (TIM): JR316_0011741.
* D-Glyceraldehyde 3-phosphate <=> 3-Phospho-D-glyceroyl phosphate. D-Glyceraldehyde 3-phosphate + Orthophosphate + NAD+ <=> 3-Phospho-D-glyceroyl phosphate + NADH + H+ (R01061, EC 1.2.1.12). Catalysed by glyceraldehyde 3-phosphate dehydrogenase (phosphorylating): JR316_0010851, JR316_0010852, JR316_0010853.
* D-Glyceraldehyde 3-phosphate + D-Fructose 6-phosphate <=> D-Erythrose 4-phosphate + D-Xylulose 5-phosphate. D-Fructose 6-phosphate + D-Glyceraldehyde 3-phosphate <=> D-Erythrose 4-phosphate + D-Xylulose 5-phosphate (R01067, EC 2.2.1.1). Catalysed by transketolase: JR316_0003216.
* D-Glyceraldehyde 3-phosphate + Sedoheptulose 7-phosphate <=> D-Xylulose 5-phosphate + D-Ribose 5-phosphate. Sedoheptulose 7-phosphate + D-Glyceraldehyde 3-phosphate <=> D-Ribose 5-phosphate + D-Xylulose 5-phosphate (R01641, EC 2.2.1.1). Catalysed by transketolase: JR316_0003216.
* D-Ribose 5-phosphate <=> 5-Phospho-alpha-D-ribose 1-diphosphate. ATP + D-Ribose 5-phosphate <=> AMP + 5-Phospho-alpha-D-ribose 1-diphosphate (R01049, EC 2.7.6.1). Catalysed by ribose-phosphate pyrophosphokinase: JR316_0001008.
* D-Ribose 5-phosphate <=> D-Ribulose 5-phosphate (R01056, EC 5.3.1.6). Catalysed by ribose 5-phosphate isomerase A: JR316_0011556.
* D-Glyceraldehyde 3-phosphate + Sedoheptulose 7-phosphate <=> D-Erythrose 4-phosphate + D-Fructose 6-phosphate. Sedoheptulose 7-phosphate + D-Glyceraldehyde 3-phosphate <=> D-Erythrose 4-phosphate + D-Fructose 6-phosphate (R08575, EC 2.2.1.2). Catalysed by transaldolase: JR316_0011695.
* D-Fructose 6-phosphate <=> D-Fructose 1,6-bisphosphate. D-Fructose 1,6-bisphosphate + H2O <=> D-Fructose 6-phosphate + Orthophosphate (R00762, EC 3.1.3.11). Catalysed by fructose-1,6-bisphosphatase I: JR316_0003759.
* L-2-Aminoadipate <=> 2-Oxoadipate. L-2-Aminoadipate + 2-Oxoglutarate <=> 2-Oxoadipate + L-Glutamate (R01939, EC 2.6.1.39). Catalysed by aromatic amino acid aminotransferase I / 2-aminoadipate transaminase: JR316_0005155.
* 2-Oxoadipate <=> Glutaryl-CoA. 2-Oxoadipate + CoA + NAD+ <=> Glutaryl-CoA + CO2 + NADH + H+ (R01933, EC 1.2.1.-). Catalysed by dihydrolipoyl dehydrogenase: JR316_0011840; 2-oxoglutarate dehydrogenase E2 component (dihydrolipoamide succinyltransferase): JR316_0008933; 2-oxoadipate dehydrogenase E1 component: JR316_0008654.
* Glutaryl-CoA <=> Crotonoyl-CoA. Glutaryl-CoA + Electron-transferring flavoprotein <=> Crotonoyl-CoA + Reduced electron-transferring flavoprotein + CO2 (R02488, EC 1.3.8.6). Catalysed by glutaryl-CoA dehydrogenase: JR316_0002409.
* L-2-Aminoadipate <=> L-2-Aminoadipate adenylate. L-2-Aminoadipate + ATP <=> L-2-Aminoadipate adenylate + Diphosphate (R03098, EC 1.2.1.95). Catalysed by L-2-aminoadipate reductase: JR316_0010008.
* L-2-Aminoadipate adenylate <=> alpha-Aminoadipoyl-S-acyl enzyme. L-2-Aminoadipate adenylate + Holo-Lys2 <=> alpha-Aminoadipoyl-S-acyl enzyme + AMP (R04863, EC 1.2.1.95). Catalysed by L-2-aminoadipate reductase: JR316_0010008.
* alpha-Aminoadipoyl-S-acyl enzyme <=> L-2-Aminoadipate 6-semialdehyde. alpha-Aminoadipoyl-S-acyl enzyme + NADPH + H+ <=> L-2-Aminoadipate 6-semialdehyde + Holo-Lys2 + NADP+ (R04390, EC 1.2.1.95). Catalysed by L-2-aminoadipate reductase: JR316_0010008.
* N6-(L-1,3-Dicarboxypropyl)-L-lysine <=> L-Lysine. N6-(L-1,3-Dicarboxypropyl)-L-lysine + NAD+ + H2O <=> L-Lysine + 2-Oxoglutarate + NADH + H+ (R00715, EC 1.5.1.7). Catalysed by saccharopine dehydrogenase (NAD+, L-lysine forming): JR316_0000810.
* L-2-Aminoadipate 6-semialdehyde <=> N6-(L-1,3-Dicarboxypropyl)-L-lysine. N6-(L-1,3-Dicarboxypropyl)-L-lysine + NADP+ + H2O <=> L-Glutamate + L-2-Aminoadipate 6-semialdehyde + NADPH + H+ (R02315, EC 1.5.1.10). Catalysed by spermidine synthase / saccharopine dehydrogenase (NADP+, L-glutamate-forming): JR316_0012084.
* S-Adenosyl-L-methionine <=> S-Adenosylmethioninamine. S-Adenosyl-L-methionine + H+ <=> S-Adenosylmethioninamine + CO2 (R00178, EC 4.1.1.50). Catalysed by S-adenosylmethionine decarboxylase: JR316_0002213.
* L-Arginine <=> Urea + L-Ornithine. L-Arginine + H2O <=> L-Ornithine + Urea (R00551, EC 3.5.3.1). Catalysed by arginase: JR316_0003426.
* Prephenate <=> 3-(4-Hydroxyphenyl)pyruvate. Prephenate + NADP+ <=> 3-(4-Hydroxyphenyl)pyruvate + CO2 + NADPH + H+ (R01730, EC 1.3.1.13). Catalysed by prephenate dehydrogenase (NADP+): JR316_0012796, JR316_0012800.
* Isocitrate <=> 2-Oxoglutarate. Isocitrate + NAD+ <=> 2-Oxoglutarate + CO2 + NADH + H+ (R00709, EC 1.1.1.41). Catalysed by isocitrate dehydrogenase (NAD+): JR316_0004806, JR316_0004823.
* Isocitrate <=> Oxalosuccinate. Isocitrate + NADP+ <=> Oxalosuccinate + NADPH + H+ (R01899, EC 1.1.1.42). Catalysed by isocitrate dehydrogenase: JR316_0013143.
* Oxalosuccinate <=> 2-Oxoglutarate. Oxalosuccinate <=> 2-Oxoglutarate + CO2 (R00268, EC 1.1.1.42). Catalysed by isocitrate dehydrogenase: JR316_0013143.
* (S)-Malate <=> Fumarate. (S)-Malate <=> Fumarate + H2O (R01082, EC 4.2.1.2). Catalysed by fumarate hydratase, class II: JR316_0000867.
* D-Glucose 1-phosphate <=> alpha-D-Glucose 6-phosphate (R00959, EC 5.4.2.2). Catalysed by phosphoglucomutase: JR316_0008002.
* alpha-D-Glucose 6-phosphate <=> beta-D-Glucose 6-phosphate (R02739, EC 5.3.1.9). Catalysed by glucose-6-phosphate isomerase: JR316_0010256.
* beta-D-Glucose 6-phosphate <=> D-Glucono-1,5-lactone 6-phosphate. beta-D-Glucose 6-phosphate + NADP+ <=> D-Glucono-1,5-lactone 6-phosphate + NADPH + H+ (R02736, EC 1.1.1.363, 1.1.1.49). Catalysed by glucose-6-phosphate 1-dehydrogenase: JR316_0004778.
* D-Glucono-1,5-lactone 6-phosphate <=> 6-Phospho-D-gluconate. D-Glucono-1,5-lactone 6-phosphate + H2O <=> 6-Phospho-D-gluconate (R02035, EC 3.1.1.31). Catalysed by 6-phosphogluconolactonase: JR316_0000791.
* 6-Phospho-D-gluconate <=> D-Ribulose 5-phosphate. 6-Phospho-D-gluconate + NADP+ <=> D-Ribulose 5-phosphate + CO2 + NADPH + H+ (R01528, EC 1.1.1.44). Catalysed by 6-phosphogluconate dehydrogenase: JR316_0000798.
* 6-Phospho-D-gluconate <=> D-Ribulose 5-phosphate. 6-Phospho-D-gluconate + NAD+ <=> D-Ribulose 5-phosphate + CO2 + NADH + H+ (R10221, EC 1.1.1.343). Catalysed by 6-phosphogluconate dehydrogenase: JR316_0000798.
* beta-D-Glucose 6-phosphate <=> D-Glucono-1,5-lactone 6-phosphate. beta-D-Glucose 6-phosphate + NAD+ <=> D-Glucono-1,5-lactone 6-phosphate + NADH + H+ (R10907, EC 1.1.1.363). Catalysed by glucose-6-phosphate 1-dehydrogenase: JR316_0004778.
* alpha-D-Glucose 6-phosphate <=> beta-D-Fructose 6-phosphate (R02740, EC 5.3.1.9). Catalysed by glucose-6-phosphate isomerase: JR316_0010256.
* alpha-D-Glucose 6-phosphate <=> D-Fructose 6-phosphate (R13199, EC 5.3.1.9). Catalysed by glucose-6-phosphate isomerase: JR316_0010256.
* D-Glucose 1-phosphate <=> D-Glucose 6-phosphate (R08639, EC 5.4.2.2). Catalysed by phosphoglucomutase: JR316_0008002.
* D-Glucose 6-phosphate <=> D-Glucose. ATP + D-Glucose <=> ADP + D-Glucose 6-phosphate (R00299, EC 2.7.1.1). Catalysed by hexokinase: JR316_0004984, JR316_0012877.
* D-Glucono-1,5-lactone <=> D-Gluconic acid. D-Glucono-1,5-lactone + H2O <=> D-Gluconic acid (R01519, EC 3.1.1.17). Catalysed by gluconolactonase: JR316_0006621, JR316_0006622, JR316_0010396, JR316_0011421.
* D-Glucose 6-phosphate <=> D-Fructose 6-phosphate (R00771, EC 5.3.1.9). Catalysed by glucose-6-phosphate isomerase: JR316_0010256.
* D-Glucose 6-phosphate <=> 1D-myo-Inositol 3-phosphate (R07324, EC 5.5.1.4). Catalysed by myo-inositol-1-phosphate synthase: JR316_0002717.
* 1D-myo-Inositol 3-phosphate <=> myo-Inositol. 1D-myo-Inositol 3-phosphate + H2O <=> myo-Inositol + Orthophosphate (R01187, EC 3.1.3.25). Catalysed by myo-inositol-1(or 4)-monophosphatase: JR316_0000531.
* Starch <=> D-Glucose 1-phosphate. Starch + Orthophosphate <=> Amylose + D-Glucose 1-phosphate (R02111, EC 2.4.1.1). Catalysed by glycogen phosphorylase: JR316_0010451, JR316_0010579; glycogen debranching enzyme: JR316_0008177.
* Starch <=> Maltose + Dextrin. Starch <=> Dextrin + Maltose (R02112, EC 3.2.1.1). Catalysed by alpha-amylase: JR316_0003301, JR316_0005902.
* Maltodextrin <=> Maltose. Maltodextrin + H2O <=> Maltose (R11262, EC 3.2.1.1). Catalysed by alpha-amylase: JR316_0003301, JR316_0005902.
* alpha,alpha-Trehalose <=> D-Glucose. alpha,alpha-Trehalose + H2O <=> 2 D-Glucose (R00010, EC 3.2.1.28). Catalysed by alpha,alpha-trehalase: JR316_0005842, JR316_0007290.
* L-Homoserine <=> O-Succinyl-L-homoserine. Succinyl-CoA + L-Homoserine <=> CoA + O-Succinyl-L-homoserine (R01777, EC 2.3.1.46). Catalysed by homoserine O-acetyltransferase/O-succinyltransferase: JR316_0001465.
* O-Succinyl-L-homoserine <=> Succinate + L-Cystathionine. O-Succinyl-L-homoserine + L-Cysteine <=> L-Cystathionine + Succinate (R03260, EC 2.5.1.48). Catalysed by cystathionine gamma-synthase: JR316_0009030.
* Succinate <=> Succinyl-CoA. GTP + Succinate + CoA <=> GDP + Orthophosphate + Succinyl-CoA (R00432, EC 6.2.1.4). Catalysed by succinyl-CoA synthetase alpha subunit: JR316_0001097; succinyl-CoA synthetase beta subunit: JR316_0001185.
* Succinate <=> Succinyl-CoA. ITP + Succinate + CoA <=> IDP + Orthophosphate + Succinyl-CoA (R00727, EC 6.2.1.4). Catalysed by succinyl-CoA synthetase alpha subunit: JR316_0001097; succinyl-CoA synthetase beta subunit: JR316_0001185.
* Succinate <=> Fumarate. Quinone + Succinate <=> Hydroquinone + Fumarate (R02164, EC 1.3.5.1). Catalysed by succinate dehydrogenase (ubiquinone) flavoprotein subunit: JR316_0003794; succinate dehydrogenase (ubiquinone) iron-sulfur subunit: JR316_0011862; succinate dehydrogenase (ubiquinone) cytochrome b560 subunit: JR316_0006453.
* L-Threonine <=> Glycine. L-Threonine <=> Glycine + Acetaldehyde (R00751, EC 4.1.2.48). Catalysed by threonine aldolase: JR316_0001212, JR316_0001749.
* Fe-coproporphyrin III <=> Coproporphyrin III. Fe-coproporphyrin III + 2 H+ <=> Coproporphyrin III + Fe2+ (R11329, EC 4.99.1.9). Catalysed by protoporphyrin/coproporphyrin ferrochelatase: JR316_0002302.
* Aminofructose 6-phosphate <=> Iminoerythrose 4-phosphate. Aminofructose 6-phosphate + D-Ribose 5-phosphate <=> Iminoerythrose 4-phosphate + Sedoheptulose 7-phosphate (R06590, EC 2.2.1.1). Catalysed by transketolase: JR316_0003216.
* AMP <=> ADP. ATP + AMP <=> 2 ADP (R00127, EC 2.7.4.3). Catalysed by adenylate kinase: JR316_0003053; adenylate kinase: JR316_0000854.
* AMP <=> IMP. AMP + H2O <=> IMP + Ammonia (R00181, EC 3.5.4.6). Catalysed by AMP deaminase: JR316_0007314.
* IMP <=> 1-(5'-Phosphoribosyl)-5-formamido-4-imidazolecarboxamide. IMP + H2O <=> 1-(5'-Phosphoribosyl)-5-formamido-4-imidazolecarboxamide (R01127, EC 3.5.4.10). Catalysed by phosphoribosylaminoimidazolecarboxamide formyltransferase / IMP cyclohydrolase: JR316_0008169.
* IMP <=> Xanthosine 5'-phosphate. IMP + NAD+ + H2O <=> Xanthosine 5'-phosphate + NADH + H+ (R01130, EC 1.1.1.205). Catalysed by IMP dehydrogenase: JR316_0010932.
* Xanthosine 5'-phosphate <=> Xanthosine. Xanthosine 5'-phosphate + H2O <=> Xanthosine + Orthophosphate (R02719, EC 3.1.3.5). Catalysed by 5'-nucleotidase: JR316_0003659.
* Xanthosine <=> Xanthine. Xanthosine + Orthophosphate <=> Xanthine + alpha-D-Ribose 1-phosphate (R02297, EC 2.4.2.1). Catalysed by purine-nucleoside phosphorylase: JR316_0013115.
* AMP <=> ADP. Nucleoside triphosphate + AMP <=> NDP + ADP (R00333, EC 2.7.4.10). Catalysed by nucleoside-triphosphate--adenylate kinase: JR316_0003827.
* Sulfate <=> Adenylyl sulfate. ATP + Sulfate <=> Diphosphate + Adenylyl sulfate (R00529, EC 2.7.7.4). Catalysed by sulfate adenylyltransferase: JR316_0002094.
* L-Asparagine <=> L-Aspartate. ATP + L-Aspartate + L-Glutamine + H2O <=> AMP + Diphosphate + L-Asparagine + L-Glutamate (R00578, EC 6.3.5.4). Catalysed by asparagine synthase (glutamine-hydrolysing): JR316_0003699.
* Ethanol <=> Acetaldehyde. Ethanol + NADP+ <=> Acetaldehyde + NADPH + H+ (R00746, EC 1.1.1.2). Catalysed by alcohol dehydrogenase (NADP+): JR316_0009580, JR316_0009591.
* Ethanol <=> Acetaldehyde. Ethanol + NAD+ <=> Acetaldehyde + NADH + H+ (R00754, EC 1.1.1.1). Catalysed by S-(hydroxymethyl)glutathione dehydrogenase / alcohol dehydrogenase: JR316_0004541; alcohol dehydrogenase, propanol-preferring: JR316_0008859.
* 5-Phosphoribosylamine <=> 5-Phospho-alpha-D-ribose 1-diphosphate. 5-Phosphoribosylamine + Diphosphate + L-Glutamate <=> L-Glutamine + 5-Phospho-alpha-D-ribose 1-diphosphate + H2O (R01072, EC 2.4.2.14). Catalysed by amidophosphoribosyltransferase: JR316_0003381.
* L-Leucine <=> 4-Methyl-2-oxopentanoate. L-Leucine + 2-Oxoglutarate <=> 4-Methyl-2-oxopentanoate + L-Glutamate (R01090, EC 2.6.1.42). Catalysed by branched-chain amino acid aminotransferase: JR316_0001232, JR316_0001473.
* Butanoyl-CoA <=> Crotonoyl-CoA. Butanoyl-CoA + FAD <=> FADH2 + Crotonoyl-CoA (R01175, EC 1.3.8.7). Catalysed by acyl-CoA dehydrogenase: JR316_0004712; short-chain 2-methylacyl-CoA dehydrogenase: JR316_0005128.
* alpha-D-Glucose <=> beta-D-Glucose (R01602, EC 5.1.3.3). Catalysed by aldose 1-epimerase: JR316_0004486.
* beta-D-Glucose <=> beta-D-Glucose 6-phosphate. ATP + beta-D-Glucose <=> ADP + beta-D-Glucose 6-phosphate (R01600, EC 2.7.1.1). Catalysed by hexokinase: JR316_0004984, JR316_0012877.
* alpha-D-Glucose <=> alpha-D-Glucose 6-phosphate. ATP + alpha-D-Glucose <=> ADP + alpha-D-Glucose 6-phosphate (R01786, EC 2.7.1.1). Catalysed by hexokinase: JR316_0004984, JR316_0012877.
* Homoisocitrate <=> 2-Oxoadipate. Homoisocitrate + NAD+ <=> 2-Oxoadipate + CO2 + NADH + H+ (R01934, EC 1.1.1.87). Catalysed by homoisocitrate dehydrogenase: JR316_0004687.
* 2-Hexaprenyl-3-methyl-5-hydroxy-6-methoxy-1,4-benzoquinone <=> Ubiquinone-6. 2-Hexaprenyl-3-methyl-5-hydroxy-6-methoxy-1,4-benzoquinone + S-Adenosyl-L-methionine <=> Ubiquinone-6 + S-Adenosyl-L-homocysteine (R02175, EC 2.1.1.64). Catalysed by polyprenyldihydroxybenzoate methyltransferase / 3-demethylubiquinol 3-O-methyltransferase: JR316_0007942.
* N-Acetylornithine <=> N-Acetyl-L-glutamate 5-semialdehyde. N-Acetylornithine + 2-Oxoglutarate <=> N-Acetyl-L-glutamate 5-semialdehyde + L-Glutamate (R02283, EC 2.6.1.11). Catalysed by acetylornithine aminotransferase: JR316_0004694.
* Prunasin <=> Mandelonitrile. Prunasin + H2O <=> Mandelonitrile + D-Glucose (R02558, EC 3.2.1.21). Catalysed by beta-glucosidase: JR316_0003081, JR316_0009947, JR316_0009995, JR316_0012909; beta-glucosidase: JR316_0002907, JR316_0003270, JR316_0004618, JR316_0005437, JR316_0010704.
* Prunasin <=> Amygdalin. Prunasin + D-Glucose <=> Amygdalin + H2O (R02985, EC 3.2.1.21). Catalysed by beta-glucosidase: JR316_0003081, JR316_0009947, JR316_0009995, JR316_0012909; beta-glucosidase: JR316_0002907, JR316_0003270, JR316_0004618, JR316_0005437, JR316_0010704.
* (S)-3-Hydroxybutanoyl-CoA <=> Crotonoyl-CoA. (S)-3-Hydroxybutanoyl-CoA <=> Crotonoyl-CoA + H2O (R03026, EC 4.2.1.17). Catalysed by enoyl-CoA hydratase: JR316_0002136.
* (S)-2-Methylbutanoyl-CoA <=> 2-Methylbut-2-enoyl-CoA. (S)-2-Methylbutanoyl-CoA + Acceptor <=> 2-Methylbut-2-enoyl-CoA + Reduced acceptor (R03172, EC 1.3.8.5, 1.3.8.7). Catalysed by acyl-CoA dehydrogenase: JR316_0004712; short-chain 2-methylacyl-CoA dehydrogenase: JR316_0005128.
* 5-Phosphoribosylamine <=> 5'-Phosphoribosylglycinamide. ATP + 5-Phosphoribosylamine + Glycine <=> ADP + Orthophosphate + 5'-Phosphoribosylglycinamide (R04144, EC 6.3.4.13). Catalysed by phosphoribosylamine--glycine ligase / phosphoribosylformylglycinamidine cyclo-ligase: JR316_0000624.
* 5'-Phosphoribosylglycinamide <=> 5'-Phosphoribosyl-N-formylglycinamide. 10-Formyltetrahydrofolate + 5'-Phosphoribosylglycinamide <=> Tetrahydrofolate + 5'-Phosphoribosyl-N-formylglycinamide (R04325, EC 2.1.2.2). Catalysed by phosphoribosylglycinamide formyltransferase: JR316_0008740.
* 5'-Phosphoribosyl-N-formylglycinamide <=> 2-(Formamido)-N1-(5'-phosphoribosyl)acetamidine. ATP + 5'-Phosphoribosyl-N-formylglycinamide + L-Glutamine + H2O <=> ADP + Orthophosphate + 2-(Formamido)-N1-(5'-phosphoribosyl)acetamidine + L-Glutamate (R04463, EC 6.3.5.3). Catalysed by phosphoribosylformylglycinamidine synthase: JR316_0001647.
* 2-(Formamido)-N1-(5'-phosphoribosyl)acetamidine <=> Aminoimidazole ribotide. ATP + 2-(Formamido)-N1-(5'-phosphoribosyl)acetamidine <=> ADP + Orthophosphate + Aminoimidazole ribotide (R04208, EC 6.3.3.1). Catalysed by phosphoribosylamine--glycine ligase / phosphoribosylformylglycinamidine cyclo-ligase: JR316_0000624.
* 1-(5-Phospho-D-ribosyl)-5-amino-4-imidazolecarboxylate <=> Aminoimidazole ribotide. 1-(5-Phospho-D-ribosyl)-5-amino-4-imidazolecarboxylate <=> Aminoimidazole ribotide + CO2 (R04209, EC 4.1.1.21). Catalysed by phosphoribosylaminoimidazole carboxylase: JR316_0005281, JR316_0005292.
* 1-(5-Phospho-D-ribosyl)-5-amino-4-imidazolecarboxylate <=> 1-(5'-Phosphoribosyl)-5-amino-4-(N-succinocarboxamide)-imidazole. ATP + 1-(5-Phospho-D-ribosyl)-5-amino-4-imidazolecarboxylate + L-Aspartate <=> ADP + Orthophosphate + 1-(5'-Phosphoribosyl)-5-amino-4-(N-succinocarboxamide)-imidazole (R04591, EC 6.3.2.6). Catalysed by phosphoribosylaminoimidazole-succinocarboxamide synthase: JR316_0008357.
* 1-(5'-Phosphoribosyl)-5-amino-4-(N-succinocarboxamide)-imidazole <=> 1-(5'-Phosphoribosyl)-5-amino-4-imidazolecarboxamide. 1-(5'-Phosphoribosyl)-5-amino-4-(N-succinocarboxamide)-imidazole <=> Fumarate + 1-(5'-Phosphoribosyl)-5-amino-4-imidazolecarboxamide (R04559, EC 4.3.2.2). Catalysed by adenylosuccinate lyase: JR316_0011131.
* 1-(5'-Phosphoribosyl)-5-amino-4-imidazolecarboxamide <=> 1-(5'-Phosphoribosyl)-5-formamido-4-imidazolecarboxamide. 10-Formyltetrahydrofolate + 1-(5'-Phosphoribosyl)-5-amino-4-imidazolecarboxamide <=> Tetrahydrofolate + 1-(5'-Phosphoribosyl)-5-formamido-4-imidazolecarboxamide (R04560, EC 2.1.2.3). Catalysed by phosphoribosylaminoimidazolecarboxamide formyltransferase / IMP cyclohydrolase: JR316_0008169.
* (2S,3S)-3-Hydroxy-2-methylbutanoyl-CoA <=> 2-Methylbut-2-enoyl-CoA. (2S,3S)-3-Hydroxy-2-methylbutanoyl-CoA <=> 2-Methylbut-2-enoyl-CoA + H2O (R04204, EC 4.2.1.17). Catalysed by enoyl-CoA hydratase: JR316_0002136.
* Homoisocitrate <=> (Z)-But-1-ene-1,2,4-tricarboxylate. Homoisocitrate <=> (Z)-But-1-ene-1,2,4-tricarboxylate + H2O (R04371, EC 4.2.1.36). Catalysed by homoaconitate hydratase: JR316_0006214.
* Lathosterol <=> 7-Dehydrocholesterol. Lathosterol + 2 Ferrocytochrome b5 + Oxygen + 2 H+ <=> 7-Dehydrocholesterol + 2 Ferricytochrome b5 + 2 H2O (R07215, EC 1.14.19.20). Catalysed by Delta7-sterol 5-desaturase: JR316_0005992.
* Very-long-chain (3R)-3-hydroxyacyl-CoA <=> Very-long-chain 3-oxoacyl-CoA. Very-long-chain (3R)-3-hydroxyacyl-CoA + NADP+ <=> Very-long-chain 3-oxoacyl-CoA + NADPH + H+ (R10826, EC 1.1.1.330). Catalysed by 17beta-estradiol 17-dehydrogenase / very-long-chain 3-oxoacyl-CoA reductase: JR316_0002047.
* Very-long-chain trans-2,3-dehydroacyl-CoA <=> Very-long-chain acyl-CoA. Very-long-chain acyl-CoA + NADP+ <=> Very-long-chain trans-2,3-dehydroacyl-CoA + NADPH + H+ (R10828, EC 1.3.1.93). Catalysed by very-long-chain enoyl-CoA reductase: JR316_0006352.
* UDP-glucose <=> D-Glucose 1-phosphate. UTP + D-Glucose 1-phosphate <=> Diphosphate + UDP-glucose (R00289, EC 2.7.7.9). Catalysed by UTP--glucose-1-phosphate uridylyltransferase: JR316_0001933, JR316_0001934.
* UDP-glucose <=> Amylose. UDP-glucose + Amylose <=> UDP + Amylose (R00292, EC 2.4.1.11). Catalysed by glycogen synthase: JR316_0012487.
* D-Fructose <=> D-Fructose 6-phosphate. ATP + D-Fructose <=> ADP + D-Fructose 6-phosphate (R00760, EC 2.7.1.1). Catalysed by hexokinase: JR316_0004984, JR316_0012877.
* Sucrose <=> D-Fructose. Sucrose + H2O <=> D-Fructose + D-Glucose (R00801, EC 3.2.1.20). Catalysed by alpha-glucosidase: JR316_0002915, JR316_0009511, JR316_0011333.
* UDP-glucose <=> alpha,alpha'-Trehalose 6-phosphate. UDP-glucose + alpha-D-Glucose 6-phosphate <=> UDP + alpha,alpha'-Trehalose 6-phosphate (R02737, EC 2.4.1.15). Catalysed by trehalose 6-phosphate synthase: JR316_0005997; trehalose 6-phosphate synthase/phosphatase: JR316_0008664.
* alpha,alpha'-Trehalose 6-phosphate <=> alpha,alpha-Trehalose. alpha,alpha'-Trehalose 6-phosphate + H2O <=> alpha,alpha-Trehalose + Orthophosphate (R02778, EC 3.1.3.12). Catalysed by trehalose 6-phosphate synthase/phosphatase: JR316_0008664.
* (S)-3-Methyl-2-oxopentanoic acid + Enzyme N6-(lipoyl)lysine <=> [Dihydrolipoyllysine-residue (2-methylpropanoyl)transferase] S-(2-methylbutanoyl)dihydrolipoyllysine + CO2 (R04225, EC 1.2.4.4). Catalysed by 2-oxoisovalerate dehydrogenase E1 component subunit alpha: JR316_0007222; 2-oxoisovalerate dehydrogenase E1 component subunit beta: JR316_0003604.
* Episterol + 2 Ferrocytochrome b5 + Oxygen + 2 H+ <=> 5,7,24(28)-Ergostatrienol + 2 Ferricytochrome b5 + 2 H2O (R07505). Catalysed by Delta7-sterol 5-desaturase: JR316_0005992.
* Enzyme N6-(dihydrolipoyl)lysine + NAD+ <=> Enzyme N6-(lipoyl)lysine + NADH + H+ (R07618, EC 1.8.1.4). Catalysed by dihydrolipoyl dehydrogenase: JR316_0011840.

Other genes on the map
* JR316_0006425: Putative pyruvate decarboxylase C3G9.11c [K01568; EC 4.1.1.1]
* JR316_0007063: Putative pyruvate decarboxylase C3G9.11c [K01568; EC 4.1.1.1]
* JR316_0007686: Hercynylcysteine sulfoxide lyase [K20247; EC 4.4.1.36]
* JR316_0007688: Hercynylcysteine sulfoxide lyase [K20247; EC 4.4.1.36]

This pathway is Biosynthesis of secondary metabolites - Psilocybe cubensis (magic mushroom).
KEGG pathway pcub01110

Modules complete in this genome
* Valine/isoleucine biosynthesis, pyruvate => valine / 2-oxobutanoate => isoleucine (M00019)
* Shikimate pathway, phosphoenolpyruvate + erythrose-4P => chorismate (M00022)
* Tryptophan biosynthesis, chorismate => tryptophan (M00023)
* C10-C20 isoprenoid biosynthesis, non-plant eukaryotes (M00367)
* Glyoxylate cycle (M00012)
* Threonine biosynthesis, aspartate => homoserine => threonine (M00018)
* Leucine biosynthesis, 2-oxoisovalerate => 2-oxoisocaproate (M00432)
* Psilocybin biosynthesis, tryptophan => psilocybin (M00962)
* Ergothioneine biosynthesis, fungi, histidine => ergothioneine (M01061)

Related pathways
* Glycolysis / Gluconeogenesis; Citrate cycle (TCA cycle); Pentose phosphate pathway; Ascorbate and aldarate metabolism; Steroid biosynthesis; Ubiquinone and other terpenoid-quinone biosynthesis; Arginine biosynthesis; Purine metabolism; Alanine, aspartate and glutamate metabolism; Glycine, serine and threonine metabolism; Monobactam biosynthesis; Cysteine and methionine metabolism; Valine, leucine and isoleucine degradation; Valine, leucine and isoleucine biosynthesis; Lysine biosynthesis; Carbapenem biosynthesis; Histidine metabolism; Tryptophan metabolism; Phenylalanine, tyrosine and tryptophan biosynthesis; Phosphonate and phosphinate metabolism; Cyanoamino acid metabolism; Starch and sucrose metabolism; Glycerophospholipid metabolism; alpha-Linolenic acid metabolism; Glyoxylate and dicarboxylate metabolism; Butanoate metabolism; Riboflavin metabolism; Pantothenate and CoA biosynthesis; Porphyrin metabolism; Terpenoid backbone biosynthesis; Indole alkaloid biosynthesis; Sesquiterpenoid and triterpenoid biosynthesis; Biosynthesis of various plant secondary metabolites
